Streptomycin biosynthesis - Pseudarthrobacter sp. Fe7
KEGG pathway psfe00521
Organism: Pseudarthrobacter sp. Fe7 (Prokaryotes > Bacteria > Actinomycetota > Pseudarthrobacter)
Genes are placed on KEGG's reference pathway by orthology. The organism may not use every step.
Only part of this genome's gene assignments is listed here.
Class: Metabolism > Biosynthesis of other secondary metabolites

## Reactions
* D-Glucose 1-phosphate => dTDP-glucose. dTTP + D-Glucose 1-phosphate <=> Diphosphate + dTDP-glucose (R02328, EC 2.7.7.24). Catalysed by glucose-1-phosphate thymidylyltransferase: rfbA (NG819_10925).
